# Cardiolipin Biosynthesis CL(a-13:0/23:0/23:0/24:0) (SMP0288103)

Organism: Homo sapiens
Category: Metabolite Pathway / Metabolic

## Description
Cardiolipin (CL) is an important component of the inner mitochondrial membrane where it constitutes about 20% of the total lipid composition. It is essential for the optimal function of numerous enzymes that are involved in mitochondrial energy metabolism (Wikipedia). Cardiolipin biosynthesis occurs mainly in the mitochondria, but there also exists an alternative synthesis route for CDP-diacylglycerol that takes place in the endoplasmic reticulum. This second route may supplement this pathway. All membrane-localized enzymes are coloured dark green in the image. First, dihydroxyacetone phosphate (or glycerone phosphate) from glycolysis is used by the cytosolic enzyme glycerol-3-phosphate dehydrogenase [NAD(+)] to synthesize sn-glycerol 3-phosphate. Second, the mitochondrial outer membrane enzyme glycerol-3-phosphate acyltransferase esterifies an acyl-group to the sn-1 position of sn-glycerol 3-phosphate to form 1-acyl-sn-glycerol 3-phosphate (lysophosphatidic acid or LPA). Third, the enzyme 1-acyl-sn-glycerol-3-phosphate acyltransferase converts LPA into phosphatidic acid (PA or 1,2-diacyl-sn-glycerol 3-phosphate) by esterifying an acyl-group to the sn-2 position of the glycerol backbone. PA is then transferred to the inner mitochondrial membrane to continue cardiolipin synthesis. Fourth, magnesium-dependent phosphatidate cytidylyltransferase catalyzes the conversion of PA into CDP-diacylglycerol. Fifth, CDP-diacylglycerol--glycerol-3-phosphate 3-phosphatidyltransferase synthesizes phosphatidylglycerophosphate (PGP). Sixth, phosphatidylglycerophosphatase and protein-tyrosine phosphatase dephosphorylates PGP to form phosphatidylglycerol (PG). Last, cardiolipin synthase catalyzes the synthesis of cardiolipin by transferring a phosphatidyl group from a second CDP-diacylglycerol to PG. It requires a divalent metal cation cofactor.

## Reactions among these elements
1. Dihydroxyacetone phosphate + NADH => Glycerol 3-phosphate + NAD; catalysed by Glycerol-3-phosphate dehydrogenase [NAD(+)], cytoplasmic (GPD1)
2. Anteisotridecanoyl-CoA + Glycerol 3-phosphate => Coenzyme A + LysoPA(a-13:0/0:0); catalysed by Glycerol-3-phosphate acyltransferase (GPAM)

## Proteins
Glycerol-3-phosphate dehydrogenase [NAD(+)], cytoplasmic (GPD1, P21695); 1-Acyl-sn-glycerol-3-phosphate acyltransferase epsilon (AGPAT5, Q9NUQ2); Phosphatidate cytidylyltransferase 2 (CDS2, O95674); CDP-diacylglycerol--glycerol-3-phosphate 3-phosphatidyltransferase, mitochondrial (PGS1, Q32NB8); Phosphatidylglycerophosphatase and protein-tyrosine phosphatase 1 (PTPMT1, Q8WUK0); Cardiolipin synthase (CRLS1, Q9UJA2); Glycerol-3-phosphate acyltransferase

## Genes in the diagram
GPAM

## Metabolites
Anteisotridecanoyl-CoA; Coenzyme A; Cytidine monophosphate; Cytidine triphosphate; Dihydroxyacetone phosphate; Glycerol 3-phosphate; Hydrogen Ion; LysoPA(a-13:0/0:0); NAD; NADH; PG(16:0/16:0); Phosphate; Pyrophosphate; Water

## References
PMID 16678169, PMID 21173190, PMID 22409430, PMID 18238778, PMID 24549054, PMID 7772607, PMID 14702039, PMID 17974005